B22L (wtscott31/megasphaera-mjr8396c-gem): D-sorbitol degradation I
Organism: an organism or community that the file does not name
5 reactions and 2 genes.

1. D-Glucitol:NAD+ 2-oxidoreductase (rxn00634_c0), EC 1.1.1.14
   NAD + Sorbitol <=> H+ + NADH + D-Fructose  (cytosol)
   Genes: NZ_CP007443_1_326

2. ATP:D-fructose 6-phosphotransferase (rxn00547_c0), EC 2.7.1.1, 2.7.1.2
   ATP + D-Fructose => H+ + ADP + D-fructose-6-phosphate  (cytosol)
   Genes: NZ_CP007443_1_1024

3. ATP:D-fructose 6-phosphotransferase (rxn15081_c0), EC 2.7.1.1, 2.7.1.2
   ATP + D-Fructose => H+ + ADP + 6-O-phosphonato-beta-D-fructofuranose  (cytosol)
   Genes: NZ_CP007443_1_1024

4. L-iditol:NAD+ 2-oxidoreductase (rxn04943_c0), EC 1.1.1.14
   NAD + L-Iditol <=> H+ + NADH + L-Sorbose  (cytosol)
   Genes: NZ_CP007443_1_326

5. ATP:D-fructose 6-phosphotransferase (rxn15435_c0), EC 2.7.1.1, 2.7.1.2
   ATP + FRUCTOSE => H+ + ADP + 6-O-phosphonato-beta-D-fructofuranose  (cytosol)
   Genes: NZ_CP007443_1_1024